EMBL GEMs Prevotella enoeca F0113: Pentose phosphate pathway
Organism: Prevotella enoeca F0113
8 reactions and 6 genes.
The model file names no subsystems; reactions are grouped by the subsystem or pathway that their identifiers have in BiGG, VMH, KEGG or MetaCyc, so a group may be only a fragment of its pathway.

- 2-Dehydro-3-deoxy-D-gluconate 6-phosphate => Glyceraldehyde 3-phosphate + Pyruvate in the cytosol. 2-dehydro-3-deoxy-phosphogluconate aldolase (EC 4.1.2.55), encoded by WP_025065607.1.
- Alpha-D-Ribose 5-phosphate + D-Xylulose 5-phosphate <=> Glyceraldehyde 3-phosphate + Sedoheptulose 7-phosphate in the cytosol. Transketolase (EC 2.2.1.1), encoded by WP_025065406.1.
- D-Erythrose 4-phosphate + D-Xylulose 5-phosphate <=> D-Fructose 6-phosphate + Glyceraldehyde 3-phosphate in the cytosol. Transketolase (EC 2.2.1.1), encoded by WP_025065406.1.
- ATP + Sedoheptulose 7-phosphate => ADP + H+ + Sedoheptulose 1,7-bisphosphate in the cytosol. Phosphofructokinase (s7p) (EC 2.7.1.11), encoded by WP_039876101.1.
- Sedoheptulose 1,7-bisphosphate <=> Dihydroxyacetone phosphate + D-Erythrose 4-phosphate in the cytosol. Sedoheptulose 1,7-bisphosphate D-glyceraldehyde-3-phosphate-lyase (EC 4.1.2.13), no gene assigned.
- D-Glucose 6-phosphate <=> Beta D glucose 6 phosphate in the cytosol. Glucose 6 phosphate isomerase (EC 5.3.1.9), encoded by WP_025066139.1.
- Alpha-D-Ribose 5-phosphate <=> D-Ribulose 5-phosphate in the cytosol. Ribose-5-phosphate isomerase (EC 5.3.1.6), encoded by WP_025065405.1.
- D-Ribulose 5-phosphate <=> D-Xylulose 5-phosphate in the cytosol. Ribulose 5-phosphate 3-epimerase (EC 5.1.3.1), encoded by WP_025065791.1.

Genes: WP_025065607.1, WP_025066139.1, WP_039876101.1, WP_025065791.1, WP_025065405.1, WP_025065406.1